A KEGG organism pathway
Organism: Caldalkalibacillus thermarum (Prokaryotes > Bacteria > Bacilli > Caldalkalibacillus)
The steps and any description are KEGG's general ones. This genome's genes are matched to them by orthology.
Only part of this genome's gene assignments is listed here.

Reaction sequence 1
1) Acetyl-[acyl-carrier protein] + Malonyl-[acyl-carrier protein] => Acetoacetyl-[acp]. Acetyl-[acyl-carrier protein] + Malonyl-[acyl-carrier protein] <=> Acetoacetyl-[acp] + CO2 + Acyl-carrier protein (R04355, EC 2.3.1.179). Catalysed by 3-oxoacyl-[acyl-carrier-protein] synthase II: fabF (HUR95_10565).
2) Acetoacetyl-[acp] => (3R)-3-Hydroxybutanoyl-[acyl-carrier protein]. (3R)-3-Hydroxybutanoyl-[acyl-carrier protein] + NADP+ <=> Acetoacetyl-[acp] + NADPH + H+ (R04533, EC 1.1.1.100). Catalysed by 3-oxoacyl-[acyl-carrier protein] reductase: HUR95_01475, HUR95_05640, HUR95_09400, fabG (HUR95_10555), HUR95_11540, HUR95_13310, fabG (HUR95_15325).
3) (3R)-3-Hydroxybutanoyl-[acyl-carrier protein] => But-2-enoyl-[acyl-carrier protein]. (3R)-3-Hydroxybutanoyl-[acyl-carrier protein] <=> But-2-enoyl-[acyl-carrier protein] + H2O (R04428, EC 4.2.1.59). Catalysed by 3-hydroxyacyl-[acyl-carrier-protein] dehydratase: fabZ (HUR95_01585).
4) But-2-enoyl-[acyl-carrier protein] => Butyryl-[acp]. Butyryl-[acp] + NAD+ <=> But-2-enoyl-[acyl-carrier protein] + NADH + H+ (R04429, EC 1.3.1.9). Catalysed by enoyl-[acyl-carrier protein] reductase I: fabI (HUR95_07860); enoyl-[acyl-carrier protein] reductase II: HUR95_03560. Alternatively: Butyryl-[acp] + NADP+ <=> But-2-enoyl-[acyl-carrier protein] + NADPH + H+ (R04430, EC 1.3.1.10). Catalysed by enoyl-[acyl-carrier protein] reductase I: fabI.
5) Butyryl-[acp] + Malonyl-[acyl-carrier protein] => 3-Oxohexanoyl-[acp]. Butyryl-[acp] + Malonyl-[acyl-carrier protein] <=> 3-Oxohexanoyl-[acp] + CO2 + Acyl-carrier protein (R04952, EC 2.3.1.179). Catalysed by 3-oxoacyl-[acyl-carrier-protein] synthase II: fabF.
6) 3-Oxohexanoyl-[acp] => (3R)-3-Hydroxyhexanoyl-[acyl-carrier protein]. (3R)-3-Hydroxyhexanoyl-[acyl-carrier protein] + NADP+ <=> 3-Oxohexanoyl-[acp] + NADPH + H+ (R04953, EC 1.1.1.100). Catalysed by 3-oxoacyl-[acyl-carrier protein] reductase: HUR95_01475, HUR95_05640, HUR95_09400, fabG, HUR95_11540, HUR95_13310.
7) (3R)-3-Hydroxyhexanoyl-[acyl-carrier protein] => trans-Hex-2-enoyl-[acp]. (3R)-3-Hydroxyhexanoyl-[acyl-carrier protein] <=> trans-Hex-2-enoyl-[acp] + H2O (R04954, EC 4.2.1.59). Catalysed by 3-hydroxyacyl-[acyl-carrier-protein] dehydratase: fabZ.
8) trans-Hex-2-enoyl-[acp] => Hexanoyl-[acp]. Hexanoyl-[acp] + NAD+ <=> trans-Hex-2-enoyl-[acp] + NADH + H+ (R04955, EC 1.3.1.9). Catalysed by enoyl-[acyl-carrier protein] reductase I: fabI; enoyl-[acyl-carrier protein] reductase II: HUR95_03560. Alternatively: Hexanoyl-[acp] + NADP+ <=> trans-Hex-2-enoyl-[acp] + NADPH + H+ (R04956, EC 1.3.1.10). Catalysed by enoyl-[acyl-carrier protein] reductase I: fabI.
9) Hexanoyl-[acp] + Malonyl-[acyl-carrier protein] => 3-Oxooctanoyl-[acp]. Hexanoyl-[acp] + Malonyl-[acyl-carrier protein] <=> 3-Oxooctanoyl-[acp] + CO2 + Acyl-carrier protein (R04957, EC 2.3.1.179). Catalysed by 3-oxoacyl-[acyl-carrier-protein] synthase II: fabF.
10) 3-Oxooctanoyl-[acp] => (3R)-3-Hydroxyoctanoyl-[acyl-carrier protein]. (3R)-3-Hydroxyoctanoyl-[acyl-carrier protein] + NADP+ <=> 3-Oxooctanoyl-[acp] + NADPH + H+ (R04536, EC 1.1.1.100). Catalysed by 3-oxoacyl-[acyl-carrier protein] reductase: HUR95_01475, HUR95_05640, HUR95_09400, fabG, HUR95_11540, HUR95_13310.
11) (3R)-3-Hydroxyoctanoyl-[acyl-carrier protein] => trans-Oct-2-enoyl-[acp]. (3R)-3-Hydroxyoctanoyl-[acyl-carrier protein] <=> trans-Oct-2-enoyl-[acp] + H2O (R04537, EC 4.2.1.59). Catalysed by 3-hydroxyacyl-[acyl-carrier-protein] dehydratase: fabZ.
12) trans-Oct-2-enoyl-[acp] => Octanoyl-[acp]. Octanoyl-[acp] + NAD+ <=> trans-Oct-2-enoyl-[acp] + NADH + H+ (R04958, EC 1.3.1.9). Catalysed by enoyl-[acyl-carrier protein] reductase I: fabI; enoyl-[acyl-carrier protein] reductase II: HUR95_03560. Alternatively: Octanoyl-[acp] + NADP+ <=> trans-Oct-2-enoyl-[acp] + NADPH + H+ (R04959, EC 1.3.1.10). Catalysed by enoyl-[acyl-carrier protein] reductase I: fabI.
13) Octanoyl-[acp] + Malonyl-[acyl-carrier protein] => 3-Oxodecanoyl-[acp]. Octanoyl-[acp] + Malonyl-[acyl-carrier protein] <=> 3-Oxodecanoyl-[acp] + CO2 + Acyl-carrier protein (R04960, EC 2.3.1.179). Catalysed by 3-oxoacyl-[acyl-carrier-protein] synthase II: fabF.
14) 3-Oxodecanoyl-[acp] => (3R)-3-Hydroxydecanoyl-[acyl-carrier protein]. (3R)-3-Hydroxydecanoyl-[acyl-carrier protein] + NADP+ <=> 3-Oxodecanoyl-[acp] + NADPH (R04534, EC 1.1.1.100). Catalysed by 3-oxoacyl-[acyl-carrier protein] reductase: HUR95_01475, HUR95_05640, HUR95_09400, fabG, HUR95_11540, HUR95_13310.
15) (3R)-3-Hydroxydecanoyl-[acyl-carrier protein] => trans-Dec-2-enoyl-[acp]. (3R)-3-Hydroxydecanoyl-[acyl-carrier protein] <=> trans-Dec-2-enoyl-[acp] + H2O (R04535, EC 4.2.1.59). Catalysed by 3-hydroxyacyl-[acyl-carrier-protein] dehydratase: fabZ.
16) trans-Dec-2-enoyl-[acp] => Decanoyl-[acp]. Decanoyl-[acp] + NAD+ <=> trans-Dec-2-enoyl-[acp] + NADH + H+ (R04961, EC 1.3.1.9). Catalysed by enoyl-[acyl-carrier protein] reductase I: fabI; enoyl-[acyl-carrier protein] reductase II: HUR95_03560. Alternatively: Decanoyl-[acp] + NADP+ <=> trans-Dec-2-enoyl-[acp] + NADPH + H+ (R04962, EC 1.3.1.10). Catalysed by enoyl-[acyl-carrier protein] reductase I: fabI.
17) Decanoyl-[acp] + Malonyl-[acyl-carrier protein] => 3-Oxododecanoyl-[acp]. Decanoyl-[acp] + Malonyl-[acyl-carrier protein] <=> 3-Oxododecanoyl-[acp] + CO2 + Acyl-carrier protein (R04963, EC 2.3.1.179). Catalysed by 3-oxoacyl-[acyl-carrier-protein] synthase II: fabF.
18) 3-Oxododecanoyl-[acp] => (3R)-3-Hydroxydodecanoyl-[acyl-carrier protein]. (3R)-3-Hydroxydodecanoyl-[acyl-carrier protein] + NADP+ <=> 3-Oxododecanoyl-[acp] + NADPH + H+ (R04964, EC 1.1.1.100). Catalysed by 3-oxoacyl-[acyl-carrier protein] reductase: HUR95_01475, HUR95_05640, HUR95_09400, fabG, HUR95_11540, HUR95_13310.
19) (3R)-3-Hydroxydodecanoyl-[acyl-carrier protein] => trans-Dodec-2-enoyl-[acp]. (3R)-3-Hydroxydodecanoyl-[acyl-carrier protein] <=> trans-Dodec-2-enoyl-[acp] + H2O (R04965, EC 4.2.1.59). Catalysed by 3-hydroxyacyl-[acyl-carrier-protein] dehydratase: fabZ.
20) trans-Dodec-2-enoyl-[acp] => Dodecanoyl-[acyl-carrier protein]. Dodecanoyl-[acyl-carrier protein] + NAD+ <=> trans-Dodec-2-enoyl-[acp] + NADH + H+ (R04724, EC 1.3.1.9). Catalysed by enoyl-[acyl-carrier protein] reductase I: fabI; enoyl-[acyl-carrier protein] reductase II: HUR95_03560. Alternatively: Dodecanoyl-[acyl-carrier protein] + NADP+ <=> trans-Dodec-2-enoyl-[acp] + NADPH + H+ (R04725, EC 1.3.1.10). Catalysed by enoyl-[acyl-carrier protein] reductase I: fabI.
21) Dodecanoyl-[acyl-carrier protein] + Malonyl-[acyl-carrier protein] => 3-Oxotetradecanoyl-[acp]. Dodecanoyl-[acyl-carrier protein] + Malonyl-[acyl-carrier protein] <=> 3-Oxotetradecanoyl-[acp] + CO2 + Acyl-carrier protein (R04726, EC 2.3.1.179). Catalysed by 3-oxoacyl-[acyl-carrier-protein] synthase II: fabF.
22) 3-Oxotetradecanoyl-[acp] => (3R)-3-Hydroxytetradecanoyl-[acyl-carrier protein]. (3R)-3-Hydroxytetradecanoyl-[acyl-carrier protein] + NADP+ <=> 3-Oxotetradecanoyl-[acp] + NADPH + H+ (R04566, EC 1.1.1.100). Catalysed by 3-oxoacyl-[acyl-carrier protein] reductase: HUR95_01475, HUR95_05640, HUR95_09400, fabG, HUR95_11540, HUR95_13310.
23) (3R)-3-Hydroxytetradecanoyl-[acyl-carrier protein] => trans-Tetradec-2-enoyl-[acp]. (3R)-3-Hydroxytetradecanoyl-[acyl-carrier protein] <=> trans-Tetradec-2-enoyl-[acp] + H2O (R04568, EC 4.2.1.59). Catalysed by 3-hydroxyacyl-[acyl-carrier-protein] dehydratase: fabZ.
24) trans-Tetradec-2-enoyl-[acp] => Tetradecanoyl-[acp]. Tetradecanoyl-[acp] + NAD+ <=> trans-Tetradec-2-enoyl-[acp] + NADH + H+ (R04966, EC 1.3.1.9). Catalysed by enoyl-[acyl-carrier protein] reductase I: fabI; enoyl-[acyl-carrier protein] reductase II: HUR95_03560. Alternatively: Tetradecanoyl-[acp] + NADP+ <=> trans-Tetradec-2-enoyl-[acp] + NADPH + H+ (R04967, EC 1.3.1.10). Catalysed by enoyl-[acyl-carrier protein] reductase I: fabI.
25) Tetradecanoyl-[acp] + Malonyl-[acyl-carrier protein] => 3-Oxohexadecanoyl-[acp]. Tetradecanoyl-[acp] + Malonyl-[acyl-carrier protein] <=> 3-Oxohexadecanoyl-[acp] + CO2 + Acyl-carrier protein (R04968, EC 2.3.1.179). Catalysed by 3-oxoacyl-[acyl-carrier-protein] synthase II: fabF.
26) 3-Oxohexadecanoyl-[acp] => (3R)-3-Hydroxypalmitoyl-[acyl-carrier protein]. (3R)-3-Hydroxypalmitoyl-[acyl-carrier protein] + NADP+ <=> 3-Oxohexadecanoyl-[acp] + NADPH + H+ (R04543, EC 1.1.1.100). Catalysed by 3-oxoacyl-[acyl-carrier protein] reductase: HUR95_01475, HUR95_05640, HUR95_09400, fabG, HUR95_11540, HUR95_13310.
27) (3R)-3-Hydroxypalmitoyl-[acyl-carrier protein] => trans-Hexadec-2-enoyl-[acp]. (3R)-3-Hydroxypalmitoyl-[acyl-carrier protein] <=> trans-Hexadec-2-enoyl-[acp] + H2O (R04544, EC 4.2.1.59). Catalysed by 3-hydroxyacyl-[acyl-carrier-protein] dehydratase: fabZ.
28) trans-Hexadec-2-enoyl-[acp] => Hexadecanoyl-[acp]. Hexadecanoyl-[acp] + NAD+ <=> trans-Hexadec-2-enoyl-[acp] + NADH + H+ (R04969, EC 1.3.1.9). Catalysed by enoyl-[acyl-carrier protein] reductase I: fabI; enoyl-[acyl-carrier protein] reductase II: HUR95_03560. Alternatively: Hexadecanoyl-[acp] + NADP+ <=> trans-Hexadec-2-enoyl-[acp] + NADPH + H+ (R04970, EC 1.3.1.10). Catalysed by enoyl-[acyl-carrier protein] reductase I: fabI.

Reaction sequence 2
1) Palmitoyl-CoA => trans-Hexadec-2-enoyl-CoA. Palmitoyl-CoA + FAD <=> trans-Hexadec-2-enoyl-CoA + FADH2 (R01279, EC 1.3.8.7). Catalysed by acyl-CoA dehydrogenase: HUR95_15170.
2) trans-Hexadec-2-enoyl-CoA <=> (S)-3-Hydroxyhexadecanoyl-CoA. (S)-3-Hydroxyhexadecanoyl-CoA <=> trans-Hexadec-2-enoyl-CoA + H2O (R04738, EC 4.2.1.17). Catalysed by enoyl-CoA hydratase: HUR95_03540; enoyl-CoA hydratase: HUR95_15530.
3) (S)-3-Hydroxyhexadecanoyl-CoA <=> 3-Oxopalmitoyl-CoA. (S)-3-Hydroxyhexadecanoyl-CoA + NAD+ <=> 3-Oxopalmitoyl-CoA + NADH + H+ (R04737, EC 1.1.1.35). Catalysed by 3-hydroxyacyl-CoA dehydrogenase: HUR95_16815.
4) 3-Oxopalmitoyl-CoA <=> Tetradecanoyl-CoA + Acetyl-CoA. Tetradecanoyl-CoA + Acetyl-CoA <=> CoA + 3-Oxopalmitoyl-CoA (R03991, EC 2.3.1.16). Catalysed by acetyl-CoA acyltransferase: HUR95_15115, HUR95_16810.
5) Tetradecanoyl-CoA => trans-Tetradec-2-enoyl-CoA. Tetradecanoyl-CoA + FAD <=> trans-Tetradec-2-enoyl-CoA + FADH2 (R03990, EC 1.3.8.7). Catalysed by acyl-CoA dehydrogenase: HUR95_15170.
6) trans-Tetradec-2-enoyl-CoA <=> (S)-3-Hydroxytetradecanoyl-CoA. (S)-3-Hydroxytetradecanoyl-CoA <=> trans-Tetradec-2-enoyl-CoA + H2O (R04740, EC 4.2.1.17). Catalysed by enoyl-CoA hydratase: HUR95_03540; enoyl-CoA hydratase: HUR95_15530.
7) (S)-3-Hydroxytetradecanoyl-CoA <=> 3-Oxotetradecanoyl-CoA. (S)-3-Hydroxytetradecanoyl-CoA + NAD+ <=> 3-Oxotetradecanoyl-CoA + NADH (R04739, EC 1.1.1.35). Catalysed by 3-hydroxyacyl-CoA dehydrogenase: HUR95_16815.
8) 3-Oxotetradecanoyl-CoA <=> Lauroyl-CoA + Acetyl-CoA. Lauroyl-CoA + Acetyl-CoA <=> CoA + 3-Oxotetradecanoyl-CoA (R03858, EC 2.3.1.16). Catalysed by acetyl-CoA acyltransferase: HUR95_15115, HUR95_16810.
9) Lauroyl-CoA => 2-trans-Dodecenoyl-CoA. Lauroyl-CoA + FAD <=> 2-trans-Dodecenoyl-CoA + FADH2 (R03857, EC 1.3.8.7). Catalysed by acyl-CoA dehydrogenase: HUR95_15170.
10) 2-trans-Dodecenoyl-CoA <=> (S)-3-Hydroxydodecanoyl-CoA. (S)-3-Hydroxydodecanoyl-CoA <=> 2-trans-Dodecenoyl-CoA + H2O (R04170, EC 4.2.1.17). Catalysed by enoyl-CoA hydratase: HUR95_03540; enoyl-CoA hydratase: HUR95_15530.
11) (S)-3-Hydroxydodecanoyl-CoA <=> 3-Oxododecanoyl-CoA. (S)-3-Hydroxydodecanoyl-CoA + NAD+ <=> 3-Oxododecanoyl-CoA + NADH + H+ (R04741, EC 1.1.1.35). Catalysed by 3-hydroxyacyl-CoA dehydrogenase: HUR95_16815.
12) 3-Oxododecanoyl-CoA <=> Decanoyl-CoA + Acetyl-CoA. Decanoyl-CoA + Acetyl-CoA <=> CoA + 3-Oxododecanoyl-CoA (R04742, EC 2.3.1.16). Catalysed by acetyl-CoA acyltransferase: HUR95_15115, HUR95_16810.
13) Decanoyl-CoA => trans-Dec-2-enoyl-CoA. Decanoyl-CoA + FAD <=> trans-Dec-2-enoyl-CoA + FADH2 (R04754, EC 1.3.8.7). Catalysed by acyl-CoA dehydrogenase: HUR95_15170.
14) trans-Dec-2-enoyl-CoA <=> (S)-Hydroxydecanoyl-CoA. (S)-Hydroxydecanoyl-CoA <=> trans-Dec-2-enoyl-CoA + H2O (R04744, EC 4.2.1.17). Catalysed by enoyl-CoA hydratase: HUR95_03540; enoyl-CoA hydratase: HUR95_15530.
15) (S)-Hydroxydecanoyl-CoA <=> 3-Oxodecanoyl-CoA. (S)-Hydroxydecanoyl-CoA + NAD+ <=> 3-Oxodecanoyl-CoA + NADH + H+ (R04743, EC 1.1.1.35). Catalysed by 3-hydroxyacyl-CoA dehydrogenase: HUR95_16815.
16) 3-Oxodecanoyl-CoA <=> Octanoyl-CoA + Acetyl-CoA. Octanoyl-CoA + Acetyl-CoA <=> CoA + 3-Oxodecanoyl-CoA (R03778, EC 2.3.1.16). Catalysed by acetyl-CoA acyltransferase: HUR95_15115, HUR95_16810.
17) Octanoyl-CoA => trans-Oct-2-enoyl-CoA. Octanoyl-CoA + FAD <=> trans-Oct-2-enoyl-CoA + FADH2 (R03777, EC 1.3.8.7). Catalysed by acyl-CoA dehydrogenase: HUR95_15170.
18) trans-Oct-2-enoyl-CoA <=> (S)-3-Hydroxyoctanoyl-CoA. (S)-3-Hydroxyoctanoyl-CoA <=> trans-Oct-2-enoyl-CoA + H2O (R04746, EC 4.2.1.17). Catalysed by enoyl-CoA hydratase: HUR95_03540; enoyl-CoA hydratase: HUR95_15530.
19) (S)-3-Hydroxyoctanoyl-CoA <=> 3-Oxooctanoyl-CoA. (S)-3-Hydroxyoctanoyl-CoA + NAD+ <=> 3-Oxooctanoyl-CoA + NADH + H+ (R04745, EC 1.1.1.35). Catalysed by 3-hydroxyacyl-CoA dehydrogenase: HUR95_16815.
20) 3-Oxooctanoyl-CoA <=> Hexanoyl-CoA + Acetyl-CoA. Hexanoyl-CoA + Acetyl-CoA <=> CoA + 3-Oxooctanoyl-CoA (R04747, EC 2.3.1.16). Catalysed by acetyl-CoA acyltransferase: HUR95_15115, HUR95_16810.
21) Hexanoyl-CoA => trans-Hex-2-enoyl-CoA. Hexanoyl-CoA + FAD <=> trans-Hex-2-enoyl-CoA + FADH2 (R04751, EC 1.3.8.1, 1.3.8.7). Catalysed by butyryl-CoA dehydrogenase: HUR95_01910, HUR95_15265; acyl-CoA dehydrogenase: HUR95_15170.
22) trans-Hex-2-enoyl-CoA <=> (S)-Hydroxyhexanoyl-CoA. (S)-Hydroxyhexanoyl-CoA <=> trans-Hex-2-enoyl-CoA + H2O (R04749, EC 4.2.1.17). Catalysed by enoyl-CoA hydratase: HUR95_03540.
23) (S)-Hydroxyhexanoyl-CoA <=> 3-Oxohexanoyl-CoA. (S)-Hydroxyhexanoyl-CoA + NAD+ <=> 3-Oxohexanoyl-CoA + NADH + H+ (R04748, EC 1.1.1.35). Catalysed by 3-hydroxyacyl-CoA dehydrogenase: HUR95_16815.
24) 3-Oxohexanoyl-CoA <=> Butanoyl-CoA + Acetyl-CoA. Acetyl-CoA + Butanoyl-CoA <=> CoA + 3-Oxohexanoyl-CoA (R01177, EC 2.3.1.16, 2.3.1.9). Catalysed by acetyl-CoA C-acetyltransferase: HUR95_01770, HUR95_01925, HUR95_15240, HUR95_15260; acetyl-CoA acyltransferase: HUR95_15115, HUR95_16810.
25) Butanoyl-CoA <=> Crotonoyl-CoA. Butanoyl-CoA + FAD <=> FADH2 + Crotonoyl-CoA (R01175, EC 1.3.8.1, 1.3.8.7). Catalysed by butyryl-CoA dehydrogenase: HUR95_01910, HUR95_15265; acyl-CoA dehydrogenase: HUR95_15170.
26) Crotonoyl-CoA <=> (S)-3-Hydroxybutanoyl-CoA. (S)-3-Hydroxybutanoyl-CoA <=> Crotonoyl-CoA + H2O (R03026, EC 4.2.1.17). Catalysed by enoyl-CoA hydratase: HUR95_03540; enoyl-CoA hydratase: HUR95_15530.
27) (S)-3-Hydroxybutanoyl-CoA <=> Acetoacetyl-CoA. (S)-3-Hydroxybutanoyl-CoA + NAD+ <=> Acetoacetyl-CoA + NADH + H+ (R01975, EC 1.1.1.35). Catalysed by 3-hydroxyacyl-CoA dehydrogenase: HUR95_16815.
28) Acetoacetyl-CoA <=> Acetyl-CoA. 2 Acetyl-CoA <=> CoA + Acetoacetyl-CoA (R00238, EC 2.3.1.16, 2.3.1.9). Catalysed by acetyl-CoA C-acetyltransferase: HUR95_01770, HUR95_01925, HUR95_15240, HUR95_15260; acetyl-CoA acyltransferase: HUR95_15115, HUR95_16810.

Reaction sequence 3 (genes listed for only part of it)
1) Acetyl-CoA => Malonyl-CoA. ATP + Acetyl-CoA + HCO3- <=> ADP + Orthophosphate + Malonyl-CoA (R00742, EC 6.4.1.2). Catalysed by acetyl-CoA carboxylase, biotin carboxylase subunit: accC (HUR95_09610), HUR95_12535; acetyl-CoA carboxylase carboxyl transferase subunit alpha: accA (HUR95_06780); acetyl-CoA carboxylase carboxyl transferase subunit beta: accD (HUR95_06775); acetyl-CoA carboxylase biotin carboxyl carrier protein: HUR95_12530.
2) Malonyl-CoA => Malonyl-[acyl-carrier protein]. Malonyl-CoA + Acyl-carrier protein <=> CoA + Malonyl-[acyl-carrier protein] (R01626, EC 2.3.1.39). Catalysed by [acyl-carrier-protein] S-malonyltransferase: fabD (HUR95_10550).
3) From the substrate of step 1: Acetyl-CoA => Acetyl-[acyl-carrier protein]. Reaction R01624.
4) Acetyl-[acyl-carrier protein] + Malonyl-[acyl-carrier protein] => Acetoacetyl-[acp]. Reaction R04355 (fabF), as in step 1 of reaction sequence 1.
- Alternative to steps 3-4: Acetyl-CoA + Malonyl-[acyl-carrier protein] => Acetoacetyl-[acp]. Acetyl-CoA + Malonyl-[acyl-carrier protein] <=> Acetoacetyl-[acp] + CoA + CO2 (R10707, EC 2.3.1.180). Catalysed by 3-oxoacyl-[acyl-carrier-protein] synthase III: HUR95_10545.

Further reactions
- Hexadecanoic acid => Palmitoyl-CoA. ATP + Hexadecanoic acid + CoA <=> AMP + Palmitoyl-CoA + Diphosphate (R01280, EC 6.2.1.3). Catalysed by long-chain-fatty-acid---CoA ligase: HUR95_15205, HUR95_15355, HUR95_15540.
- Hexadecanoyl-[acp] => 3-Oxostearoyl-[acp]. Hexadecanoyl-[acp] + Malonyl-[acyl-carrier protein] <=> 3-Oxostearoyl-[acp] + Acyl-carrier protein + CO2 (R07762, EC 2.3.1.179). Catalysed by 3-oxoacyl-[acyl-carrier-protein] synthase II: fabF.
- 3-Oxostearoyl-[acp] => (3R)-3-Hydroxyoctadecanoyl-[acyl-carrier protein]. 3-Oxostearoyl-[acp] + NADPH + H+ <=> (3R)-3-Hydroxyoctadecanoyl-[acyl-carrier protein] + NADP+ (R07763, EC 1.1.1.100). Catalysed by 3-oxoacyl-[acyl-carrier protein] reductase: HUR95_01475, HUR95_05640, HUR95_09400, fabG, HUR95_11540, HUR95_13310.
- (3R)-3-Hydroxyoctadecanoyl-[acyl-carrier protein] => (2E)-Octadecenoyl-[acp]. (3R)-3-Hydroxyoctadecanoyl-[acyl-carrier protein] <=> (2E)-Octadecenoyl-[acp] + H2O (R07764, EC 2.3.1.-, 4.2.1.-). Catalysed by 3-hydroxyacyl-[acyl-carrier-protein] dehydratase: fabZ.
- (2E)-Octadecenoyl-[acp] => Octadecanoyl-[acyl-carrier protein]. (2E)-Octadecenoyl-[acp] + NADH + H+ <=> Octadecanoyl-[acyl-carrier protein] + NAD+ (R07765, EC 1.3.1.9). Catalysed by enoyl-[acyl-carrier protein] reductase I: fabI; enoyl-[acyl-carrier protein] reductase II: HUR95_03560.

The pathway described above: Fatty acid metabolism - Caldalkalibacillus thermarum
KEGG pathway cthu01212
Class: Pathway map

Modules complete in this genome
- beta-Oxidation, acyl-CoA synthesis (M00086)
- Fatty acid biosynthesis, initiation (M00082)
- Fatty acid biosynthesis, elongation (M00083)
- beta-Oxidation (M00087)
